Cardiolipin Biosynthesis CL(8:0/14:0/18:2(9Z,11Z)/i-21:0) (SMP0308982)

Organism: Mus musculus
Category: Metabolite Pathway / Metabolic

Description
Cardiolipin (CL) is an important component of the inner mitochondrial membrane where it constitutes about 20% of the total lipid composition. It is essential for the optimal function of numerous enzymes that are involved in mitochondrial energy metabolism (Wikipedia). Cardiolipin biosynthesis occurs mainly in the mitochondria, but there also exists an alternative synthesis route for CDP-diacylglycerol that takes place in the endoplasmic reticulum. This second route may supplement this pathway. All membrane-localized enzymes are coloured dark green in the image. First, dihydroxyacetone phosphate (or glycerone phosphate) from glycolysis is used by the cytosolic enzyme glycerol-3-phosphate dehydrogenase [NAD(+)] to synthesize sn-glycerol 3-phosphate. Second, the mitochondrial outer membrane enzyme glycerol-3-phosphate acyltransferase esterifies an acyl-group to the sn-1 position of sn-glycerol 3-phosphate to form 1-acyl-sn-glycerol 3-phosphate (lysophosphatidic acid or LPA). Third, the enzyme 1-acyl-sn-glycerol-3-phosphate acyltransferase converts LPA into phosphatidic acid (PA or 1,2-diacyl-sn-glycerol 3-phosphate) by esterifying an acyl-group to the sn-2 position of the glycerol backbone. PA is then transferred to the inner mitochondrial membrane to continue cardiolipin synthesis. Fourth, magnesium-dependent phosphatidate cytidylyltransferase catalyzes the conversion of PA into CDP-diacylglycerol. Fifth, CDP-diacylglycerol--glycerol-3-phosphate 3-phosphatidyltransferase synthesizes phosphatidylglycerophosphate (PGP). Sixth, phosphatidylglycerophosphatase and protein-tyrosine phosphatase dephosphorylates PGP to form phosphatidylglycerol (PG). Last, cardiolipin synthase catalyzes the synthesis of cardiolipin by transferring a phosphatidyl group from a second CDP-diacylglycerol to PG. It requires a divalent metal cation cofactor.

References
PMID 3027100, PMID 3755721, PMID 3015943, PMID 1721057, PMID 16682971, PMID 16141072